One subsystem of GCA_000165735.1 (dienerlab/2026_strain_course), a genome-scale metabolic model of an organism or community that the file does not name: 3 reactions and 4 genes.

1. Malonyl-CoA:[acyl-carrier-protein] S-malonyltransferase, EC 2.3.1.39
   Malonyl-CoA + ACP => CoA + Malonyl-acyl-carrierprotein-  (cytosol)
   Genes: GL538181_1_30 or GL538181_1_31 or GL538208_1_295

2. malonyl-[acyl-carrier-protein] carboxy-lyase, EC 2.3.1.-, 2.3.1.41, 4.1.1.-
   H+ + Malonyl-acyl-carrierprotein- => CO2 + Acetyl-ACP  (cytosol)

3. dTDP-4-amino-4,6-dideoxy-D-glucose acetyltransferase, EC 2.3.1.39
   Acetyl-CoA + dTDP-4-amino-4,6-dideoxy-D-galactose => H+ + CoA + dTDP-4-acetamido-4,6-dideoxy-D-galactose  (cytosol)
   Genes: GL538181_1_31 or GL538208_1_194

Subsystem: mupirocin biosynthesis